Pathway: Carbon metabolism - Pengzhenrongella phosphoraccumulans
KEGG pathway pphp01200
Organism: Pengzhenrongella phosphoraccumulans (Prokaryotes > Bacteria > Actinomycetota > Pengzhenrongella)
The steps and any description are KEGG's general ones. This genome's genes are matched to them by orthology.
Class: Pathway map

Pentose phosphate pathway (Pentose phosphate cycle) (module M00004, complete in this genome)
1. beta-D-Glucose 6-phosphate => D-Glucono-1,5-lactone 6-phosphate. beta-D-Glucose 6-phosphate + NADP+ <=> D-Glucono-1,5-lactone 6-phosphate + NADPH + H+ (R02736, EC 1.1.1.363, 1.1.1.49). Catalysed by glucose-6-phosphate 1-dehydrogenase: zwf (VTA80_00620). Alternatively: beta-D-Glucose 6-phosphate + NAD+ <=> D-Glucono-1,5-lactone 6-phosphate + NADH + H+ (R10907, EC 1.1.1.363). Catalysed by glucose-6-phosphate 1-dehydrogenase: zwf.
2. D-Glucono-1,5-lactone 6-phosphate => 6-Phospho-D-gluconate. D-Glucono-1,5-lactone 6-phosphate + H2O <=> 6-Phospho-D-gluconate (R02035, EC 3.1.1.31). Catalysed by 6-phosphogluconolactonase: pgl (VTA80_00630).
3. 6-Phospho-D-gluconate => D-Ribulose 5-phosphate. 6-Phospho-D-gluconate + NADP+ <=> D-Ribulose 5-phosphate + CO2 + NADPH + H+ (R01528, EC 1.1.1.44). Catalysed by 6-phosphogluconate dehydrogenase: gndA (VTA80_02175), gnd (VTA80_09200). Alternatively: 6-Phospho-D-gluconate + NAD+ <=> D-Ribulose 5-phosphate + CO2 + NADH + H+ (R10221, EC 1.1.1.343). Catalysed by 6-phosphogluconate dehydrogenase: gndA, gnd.
4. D-Ribulose 5-phosphate <=> D-Xylulose 5-phosphate (R01529, EC 5.1.3.1). Catalysed by ribulose-phosphate 3-epimerase: rpe (VTA80_20960).
5. From the product of step 3: D-Ribulose 5-phosphate <=> D-Ribose 5-phosphate. D-Ribose 5-phosphate <=> D-Ribulose 5-phosphate (R01056, EC 5.3.1.6). Catalysed by ribose 5-phosphate isomerase B: VTA80_13270, VTA80_16055.
6. D-Ribose 5-phosphate + D-Xylulose 5-phosphate <=> Sedoheptulose 7-phosphate + D-Glyceraldehyde 3-phosphate. Sedoheptulose 7-phosphate + D-Glyceraldehyde 3-phosphate <=> D-Ribose 5-phosphate + D-Xylulose 5-phosphate (R01641, EC 2.2.1.1). Catalysed by transketolase: tkt (VTA80_00605).
7. Sedoheptulose 7-phosphate + D-Glyceraldehyde 3-phosphate <=> D-Erythrose 4-phosphate + D-Fructose 6-phosphate (R08575, EC 2.2.1.2). Catalysed by transaldolase: tal (VTA80_00610).
8. D-Erythrose 4-phosphate + D-Xylulose 5-phosphate <=> D-Fructose 6-phosphate + D-Glyceraldehyde 3-phosphate. D-Fructose 6-phosphate + D-Glyceraldehyde 3-phosphate <=> D-Erythrose 4-phosphate + D-Xylulose 5-phosphate (R01067, EC 2.2.1.1). Catalysed by transketolase: tkt.
9. D-Fructose 6-phosphate <=> alpha-D-Glucose 6-phosphate. alpha-D-Glucose 6-phosphate <=> D-Fructose 6-phosphate (R13199, EC 5.3.1.9). Catalysed by glucose-6-phosphate isomerase: VTA80_00615, pgi (VTA80_10495).
10. alpha-D-Glucose 6-phosphate <=> beta-D-Glucose 6-phosphate (R02739, EC 5.3.1.9). Catalysed by glucose-6-phosphate isomerase: VTA80_00615, pgi.

Glycolysis (Embden-Meyerhof pathway), glucose => pyruvate (module M00001, complete in this genome)
1. alpha-D-Glucose => alpha-D-Glucose 6-phosphate. ATP + alpha-D-Glucose <=> ADP + alpha-D-Glucose 6-phosphate (R01786, EC 2.7.1.2). Catalysed by glucokinase: VTA80_02480, VTA80_15760. Alternatively: Polyphosphate + alpha-D-Glucose <=> Polyphosphate + alpha-D-Glucose 6-phosphate (R02189, EC 2.7.1.63). Catalysed by polyphosphate glucokinase: VTA80_02935, VTA80_12475.
2. alpha-D-Glucose 6-phosphate <=> D-Fructose 6-phosphate. Reaction R13199 (VTA80_00615, pgi), as in step 9 of module M00004.
3. D-Fructose 6-phosphate => D-Fructose 1,6-bisphosphate. ATP + D-Fructose 6-phosphate <=> ADP + D-Fructose 1,6-bisphosphate (R00756, EC 2.7.1.11). Catalysed by ATP-dependent phosphofructokinase / diphosphate-dependent phosphofructokinase: VTA80_00740.
4. D-Fructose 1,6-bisphosphate <=> Glycerone phosphate + D-Glyceraldehyde 3-phosphate (R01068, EC 4.1.2.13). Catalysed by fructose-bisphosphate aldolase, class II: fbaA (VTA80_07945), VTA80_13535.
5. Glycerone phosphate <=> D-Glyceraldehyde 3-phosphate. D-Glyceraldehyde 3-phosphate <=> Glycerone phosphate (R01015, EC 5.3.1.1). Catalysed by triosephosphate isomerase (TIM): tpiA (VTA80_00645).
6. D-Glyceraldehyde 3-phosphate <=> 3-Phospho-D-glyceroyl phosphate. D-Glyceraldehyde 3-phosphate + Orthophosphate + NAD+ <=> 3-Phospho-D-glyceroyl phosphate + NADH + H+ (R01061, EC 1.2.1.12). Catalysed by glyceraldehyde 3-phosphate dehydrogenase (phosphorylating): gap (VTA80_00655).
7. 3-Phospho-D-glyceroyl phosphate <=> 3-Phospho-D-glycerate. ATP + 3-Phospho-D-glycerate <=> ADP + 3-Phospho-D-glyceroyl phosphate (R01512, EC 2.7.2.3). Catalysed by phosphoglycerate kinase: VTA80_00650.
8. 3-Phospho-D-glycerate <=> 2-Phospho-D-glycerate. 2-Phospho-D-glycerate <=> 3-Phospho-D-glycerate (R01518, EC 5.4.2.11). Catalysed by 2,3-bisphosphoglycerate-dependent phosphoglycerate mutase: VTA80_06775.
9. 2-Phospho-D-glycerate <=> Phosphoenolpyruvate. 2-Phospho-D-glycerate <=> Phosphoenolpyruvate + H2O (R00658, EC 4.2.1.11). Catalysed by enolase 1/2/3: eno (VTA80_05505), eno (VTA80_22465).
10. Phosphoenolpyruvate => Pyruvate. ATP + Pyruvate <=> ADP + Phosphoenolpyruvate (R00200, EC 2.7.1.40). Catalysed by pyruvate kinase: pyk (VTA80_18640).

Citrate cycle (TCA cycle, Krebs cycle) (module M00009, complete in this genome)
1. Acetyl-CoA + Oxaloacetate <=> Citrate. Citrate + CoA <=> Acetyl-CoA + H2O + Oxaloacetate (R00351, EC 2.3.3.1, 2.3.3.5). Catalysed by citrate synthase: VTA80_05070; 2-methylcitrate synthase: VTA80_05430.
2. Citrate => Isocitrate. Citrate <=> cis-Aconitate + H2O (R01325, EC 4.2.1.3). Catalysed by aconitate hydratase A / 2-methylisocitrate dehydratase: VTA80_02285. Then: Isocitrate <=> cis-Aconitate + H2O (R01900, EC 4.2.1.3). Catalysed by aconitate hydratase A / 2-methylisocitrate dehydratase: VTA80_02285. Alternatively: Citrate <=> Isocitrate (R01324, EC 4.2.1.3). Catalysed by aconitate hydratase A / 2-methylisocitrate dehydratase: VTA80_02285.
3. Isocitrate => 2-Oxoglutarate. Isocitrate + NADP+ <=> Oxalosuccinate + NADPH + H+ (R01899, EC 1.1.1.42). Catalysed by isocitrate dehydrogenase: VTA80_12870. Then: Oxalosuccinate <=> 2-Oxoglutarate + CO2 (R00268, EC 1.1.1.42). Catalysed by isocitrate dehydrogenase: VTA80_12870. Alternatively: Isocitrate + NADP+ <=> 2-Oxoglutarate + CO2 + NADPH + H+ (R00267, EC 1.1.1.42). Catalysed by isocitrate dehydrogenase: VTA80_12870.
4. 2-Oxoglutarate + Enzyme N6-(lipoyl)lysine => [Dihydrolipoyllysine-residue succinyltransferase] S-succinyldihydrolipoyllysine. 2-Oxoglutarate + Thiamin diphosphate <=> 3-Carboxy-1-hydroxypropyl-ThPP + CO2 (R00621, EC 1.2.4.2). Catalysed by multifunctional 2-oxoglutarate metabolism enzyme: VTA80_14630. Then: 3-Carboxy-1-hydroxypropyl-ThPP + Enzyme N6-(lipoyl)lysine <=> [Dihydrolipoyllysine-residue succinyltransferase] S-succinyldihydrolipoyllysine + Thiamin diphosphate (R03316, EC 1.2.4.2). Catalysed by multifunctional 2-oxoglutarate metabolism enzyme: VTA80_14630. Alternatively: 2-Oxoglutarate + Enzyme N6-(lipoyl)lysine <=> [Dihydrolipoyllysine-residue succinyltransferase] S-succinyldihydrolipoyllysine + CO2 (R01700, EC 1.2.4.2). Catalysed by multifunctional 2-oxoglutarate metabolism enzyme: VTA80_14630.
5. [Dihydrolipoyllysine-residue succinyltransferase] S-succinyldihydrolipoyllysine => Succinyl-CoA + Enzyme N6-(dihydrolipoyl)lysine. Succinyl-CoA + Enzyme N6-(dihydrolipoyl)lysine <=> CoA + [Dihydrolipoyllysine-residue succinyltransferase] S-succinyldihydrolipoyllysine (R02570, EC 2.3.1.61). Catalysed by multifunctional 2-oxoglutarate metabolism enzyme: VTA80_14630.
6. Enzyme N6-(dihydrolipoyl)lysine => Enzyme N6-(lipoyl)lysine. Enzyme N6-(dihydrolipoyl)lysine + NAD+ <=> Enzyme N6-(lipoyl)lysine + NADH + H+ (R07618, EC 1.8.1.4). Catalysed by dihydrolipoyl dehydrogenase: lpdA (VTA80_02645).
7. Succinyl-CoA <=> Succinate. ATP + Succinate + CoA <=> ADP + Orthophosphate + Succinyl-CoA (R00405, EC 6.2.1.5). Catalysed by succinyl-CoA synthetase alpha subunit: sucD (VTA80_12830); succinyl-CoA synthetase beta subunit: sucC (VTA80_12825).
8. Succinate <=> Fumarate. Quinone + Succinate <=> Hydroquinone + Fumarate (R02164, EC 1.3.5.1). Catalysed by succinate dehydrogenase flavoprotein subunit: sdhA (VTA80_04980); succinate dehydrogenase iron-sulfur subunit: VTA80_04985; succinate dehydrogenase cytochrome b subunit: sdhC (VTA80_04970), VTA80_13305, VTA80_13310; succinate dehydrogenase membrane anchor subunit: VTA80_04975.
9. Fumarate <=> (S)-Malate. (S)-Malate <=> Fumarate + H2O (R01082, EC 4.2.1.2). Catalysed by fumarate hydratase, class II: VTA80_05305.
10. (S)-Malate <=> Oxaloacetate. (S)-Malate + NAD+ <=> Oxaloacetate + NADH + H+ (R00342, EC 1.1.1.37). Catalysed by malate dehydrogenase: VTA80_12875, VTA80_21995.

Methylcitrate cycle (module M00982, complete in this genome)
1. Oxaloacetate + Propanoyl-CoA <=> 2-Methylcitrate. 2-Methylcitrate + CoA <=> Propanoyl-CoA + Oxaloacetate + H2O (R00931, EC 2.3.3.5). Catalysed by 2-methylcitrate synthase: VTA80_05430.
2. 2-Methylcitrate => 2-Methyl-trans-aconitate. Reaction R11263. No gene is listed for this step.
3. 2-Methyl-trans-aconitate => (Z)-But-2-ene-1,2,3-tricarboxylate. Reaction R11264. No gene is listed for this step.
  Alternative to steps 2-3: 2-Methylcitrate => (Z)-But-2-ene-1,2,3-tricarboxylate. 2-Methylcitrate <=> (Z)-But-2-ene-1,2,3-tricarboxylate + H2O (R04424, EC 4.2.1.79). Catalysed by 2-methylcitrate dehydratase: VTA80_05440.
4. (Z)-But-2-ene-1,2,3-tricarboxylate <=> (2S,3R)-3-Hydroxybutane-1,2,3-tricarboxylate. (2S,3R)-3-Hydroxybutane-1,2,3-tricarboxylate <=> (Z)-But-2-ene-1,2,3-tricarboxylate + H2O (R04425, EC 4.2.1.99). Catalysed by aconitate hydratase A / 2-methylisocitrate dehydratase: VTA80_02285.
5. (2S,3R)-3-Hydroxybutane-1,2,3-tricarboxylate <=> Succinate. (2S,3R)-3-Hydroxybutane-1,2,3-tricarboxylate <=> Pyruvate + Succinate (R00409, EC 4.1.3.30). Catalysed by isocitrate/methylisocitrate lyase: aceA (VTA80_08515); methylisocitrate lyase: prpB (VTA80_05435).
6. Succinate <=> Fumarate. Reaction R02164 (sdhA, VTA80_04985, sdhC, VTA80_13305, VTA80_13310, VTA80_04975), as in step 8 of module M00009.
7. Fumarate <=> (S)-Malate. Reaction R01082 (VTA80_05305), as in step 9 of module M00009.
8. (S)-Malate <=> Oxaloacetate. Reaction R00342 (VTA80_12875, VTA80_21995), as in step 10 of module M00009.

Glyoxylate cycle (module M00012, complete in this genome)
1. Acetyl-CoA + Oxaloacetate <=> Citrate. Reaction R00351 (VTA80_05070, VTA80_05430), as in step 1 of module M00009.
2. Citrate => cis-Aconitate. Reaction R01325 (VTA80_02285), as in step 2 of module M00009.
3. cis-Aconitate => Isocitrate. Reaction R01900 (VTA80_02285), as in step 2 of module M00009.
4. Isocitrate => Glyoxylate. Isocitrate <=> Succinate + Glyoxylate (R00479, EC 4.1.3.1). Catalysed by isocitrate/methylisocitrate lyase: aceA.
5. Acetyl-CoA + Glyoxylate <=> (S)-Malate. (S)-Malate + CoA <=> Acetyl-CoA + H2O + Glyoxylate (R00472, EC 2.3.3.9). Catalysed by malate synthase: aceB (VTA80_08510).
6. (S)-Malate <=> Oxaloacetate. Reaction R00342 (VTA80_12875, VTA80_21995), as in step 10 of module M00009.

Glycine cleavage system (module M00621, complete in this genome)
1. Glycine + Lipoylprotein <=> [Protein]-S8-aminomethyldihydrolipoyllysine + CO2 (R03425, EC 1.4.4.2). Catalysed by glycine cleavage system P protein (glycine dehydrogenase): gcvP (VTA80_08465).
2. [Protein]-S8-aminomethyldihydrolipoyllysine + Tetrahydrofolate <=> Dihydrolipoylprotein + 5,10-Methylenetetrahydrofolate + Ammonia (R04125, EC 2.1.2.10). Catalysed by glycine cleavage system T protein (aminomethyltransferase): gcvT (VTA80_08460).
3. Dihydrolipoylprotein => Lipoylprotein. Dihydrolipoylprotein + NAD+ <=> Lipoylprotein + NADH + H+ (R03815, EC 1.8.1.4). Catalysed by dihydrolipoyl dehydrogenase: lpdA.
4. From the substrate of step 2: Glycine + Tetrahydrofolate => Ammonia + 5,10-Methylenetetrahydrofolate. Glycine + Tetrahydrofolate + NAD+ <=> 5,10-Methylenetetrahydrofolate + Ammonia + CO2 + NADH + H+ (R01221, EC 1.4.1.27). Catalysed by glycine cleavage system P protein (glycine dehydrogenase): gcvP; dihydrolipoyl dehydrogenase: lpdA; glycine cleavage system T protein (aminomethyltransferase): gcvT; glycine cleavage system H protein: gcvH (VTA80_08455).

Serine biosynthesis, glycerate-3P => serine (module M00020, complete in this genome)
1. 3-Phospho-D-glycerate => 3-Phosphonooxypyruvate. 3-Phospho-D-glycerate + NAD+ <=> 3-Phosphonooxypyruvate + NADH + H+ (R01513, EC 1.1.1.95). Catalysed by D-3-phosphoglycerate dehydrogenase / 2-oxoglutarate reductase: VTA80_11415, serA (VTA80_17730).
2. 3-Phosphonooxypyruvate => O-Phospho-L-serine. O-Phospho-L-serine + 2-Oxoglutarate <=> 3-Phosphonooxypyruvate + L-Glutamate (R04173, EC 2.6.1.52). Catalysed by phosphoserine aminotransferase: serC (VTA80_05965).
3. O-Phospho-L-serine => L-Serine. O-Phospho-L-serine + H2O <=> L-Serine + Orthophosphate (R00582, EC 3.1.3.3). Catalysed by phosphoserine phosphatase: serB (VTA80_18325).

Cysteine biosynthesis, serine => cysteine (module M00021, complete in this genome)
1. L-Serine => O-Acetyl-L-serine. L-Serine + Acetyl-CoA <=> O-Acetyl-L-serine + CoA (R00586, EC 2.3.1.30). Catalysed by serine O-acetyltransferase: epsC (VTA80_16080).
2. O-Acetyl-L-serine + Hydrogen sulfide => L-Cysteine. O-Acetyl-L-serine + Hydrogen sulfide <=> L-Cysteine + Acetate (R00897, EC 2.5.1.47). Catalysed by cysteine synthase: cysK (VTA80_16085).

Phosphate acetyltransferase-acetate kinase pathway, acetyl-CoA => acetate (module M00579, complete in this genome)
1. Acetyl-CoA <=> Acetyl phosphate. Acetyl-CoA + Orthophosphate <=> CoA + Acetyl phosphate (R00230, EC 2.3.1.8). Catalysed by phosphate acetyltransferase: pta (VTA80_12660).
2. Acetyl phosphate <=> Acetate. ATP + Acetate <=> ADP + Acetyl phosphate (R00315, EC 2.7.2.1). Catalysed by acetate kinase: VTA80_12655.

Reductive citrate cycle (Arnon-Buchanan cycle) (module M00173, partly present)
1. Acetyl-CoA <=> Pyruvate. 2 Reduced ferredoxin + Acetyl-CoA + CO2 + 2 H+ <=> 2 Oxidized ferredoxin + Pyruvate + CoA (R01196, EC 1.2.7.1). Catalysed by pyruvate ferredoxin oxidoreductase alpha subunit: VTA80_13760; pyruvate ferredoxin oxidoreductase beta subunit: VTA80_13765; pyruvate ferredoxin oxidoreductase gamma subunit: VTA80_13755.
2. Pyruvate => Phosphoenolpyruvate. ATP + Pyruvate + H2O <=> AMP + Phosphoenolpyruvate + Orthophosphate (R00199, EC 2.7.9.2). Catalysed by pyruvate, water dikinase: VTA80_03065, VTA80_03070, VTA80_20190, VTA80_22130, VTA80_22150. Alternatively: ATP + Pyruvate + Orthophosphate <=> AMP + Phosphoenolpyruvate + Diphosphate (R00206, EC 2.7.9.1). Catalysed by pyruvate, orthophosphate dikinase: ppdK (VTA80_01625), ppdK (VTA80_20635).
3. Phosphoenolpyruvate => Oxaloacetate. Orthophosphate + Oxaloacetate <=> H2O + Phosphoenolpyruvate + CO2 (R00345, EC 4.1.1.31). Catalysed by phosphoenolpyruvate carboxylase: VTA80_01635.
  Alternative to steps 2-3: Pyruvate => Oxaloacetate. ATP + Pyruvate + HCO3- <=> ADP + Orthophosphate + Oxaloacetate (R00344, EC 6.4.1.1). Catalysed by pyruvate carboxylase: VTA80_20795.
4. Oxaloacetate <=> (S)-Malate. Reaction R00342 (VTA80_12875, VTA80_21995), as in step 10 of module M00009.
5. (S)-Malate <=> Fumarate. Reaction R01082 (VTA80_05305), as in step 9 of module M00009.
6. Fumarate <=> Succinate. Reaction R02164 (sdhA, VTA80_04985, sdhC, VTA80_13305, VTA80_13310, VTA80_04975), as in step 8 of module M00009.
7. Succinate <=> Succinyl-CoA. Reaction R00405 (sucD, sucC), as in step 7 of module M00009.
8. Succinyl-CoA <=> 2-Oxoglutarate. Reaction R01197. No gene is listed for this step.
9. 2-Oxoglutarate <=> Isocitrate. Reaction R00267 (VTA80_12870), as in step 3 of module M00009.
10. Isocitrate => cis-Aconitate. Reaction R01900 (VTA80_02285), as in step 2 of module M00009.
11. cis-Aconitate => Citrate. Reaction R01325 (VTA80_02285), as in step 2 of module M00009.
12. Citrate => (3S)-Citryl-CoA. Reaction R01322. No gene is listed for this step.
13. (3S)-Citryl-CoA => Oxaloacetate + Acetyl-CoA. Reaction R00354. No gene is listed for this step.

Semi-phosphorylative Entner-Doudoroff pathway, gluconate => glycerate-3P (module M00308, partly present)
1. D-Gluconic acid => 2-Dehydro-3-deoxy-D-gluconate. Reaction R01538. No gene is listed for this step.
2. 2-Dehydro-3-deoxy-D-gluconate => 2-Dehydro-3-deoxy-6-phospho-D-gluconate. ATP + 2-Dehydro-3-deoxy-D-gluconate <=> ADP + 2-Dehydro-3-deoxy-6-phospho-D-gluconate (R01541, EC 2.7.1.45). Catalysed by 2-dehydro-3-deoxygluconokinase: VTA80_11435, VTA80_15360.
3. 2-Dehydro-3-deoxy-6-phospho-D-gluconate <=> D-Glyceraldehyde 3-phosphate + Pyruvate (R05605, EC 4.1.2.14). Catalysed by 2-dehydro-3-deoxyphosphogluconate aldolase / (4S)-4-hydroxy-2-oxoglutarate aldolase: eda (VTA80_11430), eda (VTA80_15355).
4. D-Glyceraldehyde 3-phosphate <=> 3-Phospho-D-glyceroyl phosphate. Reaction R01061 (gap), as in step 6 of module M00001.
5. 3-Phospho-D-glyceroyl phosphate <=> 3-Phospho-D-glycerate. Reaction R01512 (VTA80_00650), as in step 7 of module M00001.

Further reactions
  Acetyl-CoA => Malonyl-CoA. ATP + Acetyl-CoA + HCO3- <=> ADP + Orthophosphate + Malonyl-CoA (R00742, EC 6.4.1.2). Catalysed by acetyl-CoA/propionyl-CoA/long-chain acyl-CoA carboxylase, biotin carboxylase, biotin carboxyl carrier protein: VTA80_04875.
  Propanoyl-CoA => (S)-Methylmalonyl-CoA. ATP + Propanoyl-CoA + HCO3- <=> ADP + Orthophosphate + (S)-Methylmalonyl-CoA (R01859, EC 6.4.1.3). Catalysed by acetyl-CoA/propionyl-CoA/long-chain acyl-CoA carboxylase, biotin carboxylase, biotin carboxyl carrier protein: VTA80_04875; propionyl-CoA/long-chain acyl-CoA carboxylase carboxyl transferase subunit: VTA80_04845.
  Acetoacetyl-CoA <=> Acetyl-CoA. 2 Acetyl-CoA <=> CoA + Acetoacetyl-CoA (R00238, EC 2.3.1.9). Catalysed by acetyl-CoA C-acetyltransferase: VTA80_02280, VTA80_04330, VTA80_07830.
  (R)-3-Hydroxybutanoyl-CoA <=> Crotonoyl-CoA. (R)-3-Hydroxybutanoyl-CoA <=> Crotonoyl-CoA + H2O (R03027, EC 4.2.1.55). Catalysed by 3-hydroxybutyryl-CoA dehydratase: VTA80_04310.
  D-Erythrose 4-phosphate + Glycerone phosphate => Sedoheptulose 1,7-bisphosphate. Sedoheptulose 1,7-bisphosphate <=> Glycerone phosphate + D-Erythrose 4-phosphate (R01829, EC 4.1.2.13). Catalysed by fructose-bisphosphate aldolase, class II: fbaA, VTA80_13535.
  Hydrogen peroxide => Oxygen. 2 Hydrogen peroxide <=> Oxygen + 2 H2O (R00009, EC 1.11.1.6). Catalysed by catalase: VTA80_17995.
  (S)-Malate <=> Pyruvate. (S)-Malate + NAD+ <=> Pyruvate + CO2 + NADH + H+ (R00214, EC 1.1.1.38). Catalysed by malate dehydrogenase (oxaloacetate-decarboxylating): VTA80_07415, VTA80_13450.
  Coenzyme M 7-mercaptoheptanoylthreonine-phosphate heterodisulfide => Coenzyme B + Coenzyme M. Coenzyme B + Coenzyme M + 2 Reduced ferredoxin + 2 H+ <=> Coenzyme M 7-mercaptoheptanoylthreonine-phosphate heterodisulfide + 2 Oxidized ferredoxin + 2 Hydrogen (R11943, EC 1.8.98.5). Catalysed by F420-non-reducing hydrogenase iron-sulfur subunit: VTA80_22510.
  Coenzyme M 7-mercaptoheptanoylthreonine-phosphate heterodisulfide => Coenzyme B + Coenzyme M. Coenzyme B + Coenzyme M + 2 Reduced ferredoxin + 2 CO2 + 2 H+ <=> Coenzyme M 7-mercaptoheptanoylthreonine-phosphate heterodisulfide + 2 Oxidized ferredoxin + 2 Formate (R11944, EC 1.8.98.6). Catalysed by F420-non-reducing hydrogenase iron-sulfur subunit: VTA80_22510.
  Acetate => Acetyl-CoA. ATP + Acetate + CoA <=> AMP + Diphosphate + Acetyl-CoA (R00235, EC 6.2.1.1). Catalysed by acetyl-CoA synthetase: acs (VTA80_07440).
  10-Formyltetrahydrofolate => 5,10-Methenyltetrahydrofolate. 5,10-Methenyltetrahydrofolate + H2O <=> 10-Formyltetrahydrofolate + H+ (R01655, EC 3.5.4.9). Catalysed by methylenetetrahydrofolate dehydrogenase (NADP+) / methenyltetrahydrofolate cyclohydrolase: VTA80_12920.
  5,10-Methenyltetrahydrofolate => 5,10-Methylenetetrahydrofolate. 5,10-Methylenetetrahydrofolate + NADP+ <=> 5,10-Methenyltetrahydrofolate + NADPH (R01220, EC 1.5.1.5). Catalysed by methylenetetrahydrofolate dehydrogenase (NADP+) / methenyltetrahydrofolate cyclohydrolase: VTA80_12920.
  5,10-Methylenetetrahydrofolate => 5-Methyltetrahydrofolate. 5-Methyltetrahydrofolate + NAD+ <=> 5,10-Methylenetetrahydrofolate + NADH + H+ (R07168, EC 1.5.1.54). Catalysed by methylenetetrahydrofolate reductase (NADH): VTA80_08435.
  Propanoyl-CoA => Propenoyl-CoA. Electron-transferring flavoprotein + Propanoyl-CoA <=> Reduced electron-transferring flavoprotein + Propenoyl-CoA (R04432, EC 1.3.8.1). Catalysed by butyryl-CoA dehydrogenase: VTA80_04315.
  Propanoyl-CoA => Propenoyl-CoA. Propanoyl-CoA + Oxygen <=> Propenoyl-CoA + Hydrogen peroxide (R12356, EC 1.3.3.6). Catalysed by acyl-CoA oxidase: VTA80_07820.
  3-Oxopropanoate => Acetyl-CoA. 3-Oxopropanoate + CoA + NAD+ <=> Acetyl-CoA + CO2 + NADH + H+ (R00705, EC 1.2.1.18, 1.2.1.27). Catalysed by malonate-semialdehyde dehydrogenase (acetylating) / methylmalonate-semialdehyde dehydrogenase: VTA80_17035.
  3-Oxopropanoate => Acetyl-CoA. 3-Oxopropanoate + CoA + NADP+ <=> Acetyl-CoA + CO2 + NADPH + H+ (R00706, EC 1.2.1.18). Catalysed by malonate-semialdehyde dehydrogenase (acetylating) / methylmalonate-semialdehyde dehydrogenase: VTA80_17035.
  D-Ribose 5-phosphate <=> 5-Phospho-alpha-D-ribose 1-diphosphate. ATP + D-Ribose 5-phosphate <=> AMP + 5-Phospho-alpha-D-ribose 1-diphosphate (R01049, EC 2.7.6.1). Catalysed by ribose-phosphate pyrophosphokinase: VTA80_05655.
  2-Oxoglutarate <=> L-Glutamate. L-Glutamate + NADP+ + H2O <=> 2-Oxoglutarate + Ammonia + NADPH + H+ (R00248, EC 1.4.1.3). Catalysed by glutamate dehydrogenase (NAD(P)+): VTA80_13905.
  Pyruvate => Acetyl-CoA. Pyruvate + CoA + NAD+ <=> Acetyl-CoA + CO2 + NADH + H+ (R00209, EC 1.2.1.104). Catalysed by pyruvate dehydrogenase E1 component: aceE (VTA80_03320); dihydrolipoyl dehydrogenase: lpdA; pyruvate dehydrogenase E2 component (dihydrolipoyllysine-residue acetyltransferase): sucB (VTA80_02650).
  Butanoyl-CoA => Crotonoyl-CoA. Butanoyl-CoA + FAD <=> FADH2 + Crotonoyl-CoA (R01175, EC 1.3.3.6, 1.3.8.1). Catalysed by acyl-CoA oxidase: VTA80_07820; butyryl-CoA dehydrogenase: VTA80_04315.
  (S)-3-Hydroxybutanoyl-CoA <=> Acetoacetyl-CoA. (S)-3-Hydroxybutanoyl-CoA + NADP+ <=> Acetoacetyl-CoA + NADPH + H+ (R01976, EC 1.1.1.157). Catalysed by 3-hydroxybutyryl-CoA dehydrogenase: VTA80_13245.
  2-Oxoglutarate => Succinyl-CoA. 2-Oxoglutarate + CoA + NAD+ <=> Succinyl-CoA + CO2 + NADH + H+ (R08549, EC 1.2.1.105). Catalysed by dihydrolipoyl dehydrogenase: lpdA; multifunctional 2-oxoglutarate metabolism enzyme: VTA80_14630.
  alpha-D-Glucose 6-phosphate <=> beta-D-Fructose 6-phosphate (R02740, EC 5.3.1.9). Catalysed by glucose-6-phosphate isomerase: VTA80_00615, pgi.
  L-Serine => Ammonia + Pyruvate. L-Serine <=> Pyruvate + Ammonia (R00220, EC 4.3.1.19). Catalysed by threonine dehydratase: ilvA (VTA80_05360).
  Ammonia => Carbamoyl phosphate. ATP + Ammonia + HCO3- <=> ADP + Carbamoyl phosphate + H2O (R00150, EC 2.7.2.2). Catalysed by carbamate kinase: arcC (VTA80_10855), arcC (VTA80_21770).
  D-Gluconic acid => 6-Phospho-D-gluconate. ATP + D-Gluconic acid <=> ADP + 6-Phospho-D-gluconate (R01737, EC 2.7.1.12). Catalysed by gluconokinase: VTA80_10465.

Modules complete in this genome
  Serine biosynthesis, glycerate-3P => serine (M00020)
  Cysteine biosynthesis, serine => cysteine (M00021)
  Citrate cycle, first carbon oxidation, oxaloacetate => 2-oxoglutarate (M00010)
  Citrate cycle, second carbon oxidation, 2-oxoglutarate => oxaloacetate (M00011)
  Glyoxylate cycle (M00012)
  Glycolysis, core module involving three-carbon compounds (M00002)
  Pentose phosphate pathway (Pentose phosphate cycle) (M00004)
  PRPP biosynthesis, ribose-5P => PRPP (M00005)
  Pentose phosphate pathway, oxidative phase, glucose-6P => ribulose-5P (M00006)
  Glycolysis (Embden-Meyerhof pathway), glucose => pyruvate (M00001)
  Pentose phosphate pathway, non-oxidative phase, fructose-6P => ribose-5P (M00007)
  Citrate cycle (TCA cycle, Krebs cycle) (M00009)
  Glycine cleavage system (M00621)
  Phosphate acetyltransferase-acetate kinase pathway, acetyl-CoA => acetate (M00579)
  CAM (Crassulacean acid metabolism), dark (M00168)
  Pyruvate oxidation, pyruvate => acetyl-CoA (M00307)
  Methylcitrate cycle (M00982)
